Propanoate metabolism - Xylella fastidiosa MUL0034
KEGG pathway xfl00640
Organism: Xylella fastidiosa MUL0034 (Prokaryotes > Bacteria > other Gammaproteobacteria > Xylella)
The steps and any description are KEGG's general ones. This genome's genes are matched to them by orthology.
Only part of this genome's gene assignments is listed here.
Class: Metabolism > Carbohydrate metabolism

[Reactions]
2-Methylcitrate => 2-Methyl-trans-aconitate. 2-Methylcitrate <=> 2-Methyl-trans-aconitate + H2O (R11263, EC 4.2.1.117). Catalysed by 2-methylcitrate dehydratase (2-methyl-trans-aconitate forming): P303_02085.
(Z)-But-2-ene-1,2,3-tricarboxylate <=> (2S,3R)-3-Hydroxybutane-1,2,3-tricarboxylate. (2S,3R)-3-Hydroxybutane-1,2,3-tricarboxylate <=> (Z)-But-2-ene-1,2,3-tricarboxylate + H2O (R04425, EC 4.2.1.99). Catalysed by aconitate hydratase 2 / 2-methylisocitrate dehydratase: P303_10630; aconitate hydratase A / 2-methylisocitrate dehydratase: P303_10645.
(2S,3R)-3-Hydroxybutane-1,2,3-tricarboxylate <=> Succinate. (2S,3R)-3-Hydroxybutane-1,2,3-tricarboxylate <=> Pyruvate + Succinate (R00409, EC 4.1.3.30). Catalysed by methylisocitrate lyase: prpB (P303_02045).
Propanoyl-CoA <=> Propionyladenylate. Propionyladenylate + CoA <=> AMP + Propanoyl-CoA (R00926, EC 6.2.1.1). Catalysed by acetyl-CoA synthetase: P303_06170.
Propionyladenylate <=> Propanoate. ATP + Propanoate <=> Diphosphate + Propionyladenylate (R01354, EC 6.2.1.1). Catalysed by acetyl-CoA synthetase: P303_06170.
Enzyme N6-(dihydrolipoyl)lysine => Enzyme N6-(lipoyl)lysine. Enzyme N6-(dihydrolipoyl)lysine + NAD+ <=> Enzyme N6-(lipoyl)lysine + NADH + H+ (R07618, EC 1.8.1.4). Catalysed by dihydrolipoyl dehydrogenase: P303_00805, P303_03750.
Acetyl-CoA => Malonyl-CoA. ATP + Acetyl-CoA + HCO3- <=> ADP + Orthophosphate + Malonyl-CoA (R00742, EC 6.4.1.2). Catalysed by acetyl-CoA carboxylase, biotin carboxylase subunit: P303_11760; acetyl-CoA carboxylase carboxyl transferase subunit alpha: P303_11070; acetyl-CoA carboxylase carboxyl transferase subunit beta: P303_03355; acetyl-CoA carboxylase biotin carboxyl carrier protein: P303_11765.
Succinate <=> Succinyl-CoA. ATP + Succinate + CoA <=> ADP + Orthophosphate + Succinyl-CoA (R00405, EC 6.2.1.5). Catalysed by succinyl-CoA synthetase alpha subunit: P303_12905; succinyl-CoA synthetase beta subunit: sucC (P303_12910).
